Arginine and proline metabolism in Taylorella equigenitalis ATCC 35865
Subsystem of KBase model GCF_000276685.1, a genome-scale metabolic model of Taylorella equigenitalis ATCC 35865. It holds 14 reactions and 10 genes.
The model file names no subsystems; reactions are grouped by the subsystem or pathway that their identifiers have in BiGG, VMH, KEGG or MetaCyc, so a group may be only a fragment of its pathway.

1. L-glutamate 5-semialdehyde dehydratase (spontaneous)
   L-Glutamate5-semialdehyde -> H2O + H+ + 1-Pyrroline-5-carboxylate  (cytosol)
   KEGG R03314

2. Proline dehydrogenase, EC 1.5.99.8
   FAD + L-Proline <-> FADH2 + 1-Pyrroline-5-carboxylate  (cytosol)
   Genes: KUI_RS01945

3. L-Proline:NADP+ 5-oxidoreductase, EC 1.5.1.2
   NADP + L-Proline <-> NADPH + 2 H+ + 1-Pyrroline-5-carboxylate  (cytosol)
   Genes: KUI_RS03820
   KEGG R01251

4. L-Proline:NAD+ 5-oxidoreductase, EC 1.5.1.2
   NAD + L-Proline <-> NADH + 2 H+ + 1-Pyrroline-5-carboxylate  (cytosol)
   Genes: KUI_RS03820
   KEGG R01248

5. N2-Acetyl-L-ornithine:2-oxoglutarate aminotransferase, EC 2.6.1.11
   2-Oxoglutarate + N-Acetylornithine <-> L-Glutamate + 2-Acetamido-5-oxopentanoate  (cytosol)
   Genes: KUI_RS07875
   KEGG R02283

6. L-arginine carboxy-lyase (agmatine-forming), EC 4.1.1.19
   L-Arginine + H+ -> CO2 + Agmatine  (cytosol)
   Genes: KUI_RS07185
   KEGG R00566

7. ATP:N-acetyl-L-glutamate 5-phosphotransferase, EC 2.7.2.8
   ATP + N-Acetyl-L-glutamate <-> ADP + n-acetylglutamyl-phosphate  (cytosol)
   Genes: KUI_RS07870
   KEGG R02649

8. N-acetyl-L-glutamate-5-semialdehyde:NADP+ 5-oxidoreductase (phosphrylating), EC 1.2.1.38
   NADPH + H+ + n-acetylglutamyl-phosphate -> NADP + Phosphate + 2-Acetamido-5-oxopentanoate  (cytosol)
   Genes: KUI_RS07880
   KEGG R03443

9. L-Arginine amidinohydrolase, EC 3.5.3.1
   H2O + L-Arginine -> Ornithine + Urea  (cytosol)
   Genes: KUI_RS07895
   KEGG R00551

10. L-ornithine carboxy-lyase (putrescine-forming), EC 4.1.1.17
   Ornithine + H+ -> CO2 + Putrescine  (cytosol)
   Genes: KUI_RS07185
   KEGG R00670

11. L-ornithine ammonia-lyase (cyclizing; L-proline-forming), EC 4.3.1.12
   Ornithine <-> NH3 + L-Proline  (cytosol)
   Genes: KUI_RS05055 and KUI_RS03910
   KEGG R00671

12. Carbamoyl-phosphate:L-ornithine carbamoyltransferase, EC 2.1.3.3
   Ornithine + Carbamoylphosphate -> Phosphate + H+ + Citrulline  (cytosol)
   Genes: KUI_RS03770
   KEGG R01398

13. trans-4-Hydroxy-L-proline:(acceptor) oxidoreductase, EC 1.5.-.-
   FAD + trans-4-Hydroxy-L-proline <-> FADH2 + 3-Hydroxy-L-1-pyrroline-5-carboxylate  (cytosol)
   Genes: KUI_RS01945
   KEGG R03295

14. L-Glutamate 5-semialdehyde:NAD+ oxidoreductase, EC 1.2.1.88, 1.5.1.12
   H2O + NAD + L-Glutamate5-semialdehyde -> NADH + L-Glutamate + 2 H+  (cytosol)
   Genes: KUI_RS01945
   KEGG R00245